One subsystem of B_wexlerae (DriesClose/Validation-PaRMMoSaHN), a genome-scale metabolic model of an organism or community that the file does not name: 6 reactions and 3 genes.

- Fumarate + Menaquinol 8 → Succinate + Menaquinone 8 in the cytosol. fumarate reductase (EC 1.3.5.1), encoded by (KMAKEL_05360 or KMAKEL_16890) and KMAKEL_10790.
- Succinate + Ubiquinone-8 → Fumarate + Ubiquinol-8 in the cytosol. fumarate reductase complex (i.e. FRD, involved in anaerobic respiration, repressed in aerobic respiration) (EC 1.3.5.1), encoded by KMAKEL_05360 or KMAKEL_16890.
- Fumarate + 2-Demethylmenaquinol 8 → Succinate + 2-Demethylmenaquinone 8 in the cytosol. fumarate reductase (EC 1.3.5.1), encoded by (KMAKEL_05360 or KMAKEL_16890) and KMAKEL_10790.
- Succinate + Ubiquinone-6 → Fumarate + Ubiquinol-6 in the cytosol. Succinic dehydrogenase (EC 1.3.5.1), encoded by KMAKEL_05360 or KMAKEL_16890.
- Fumarate [cytosol] + mql7 [extracellular space] ⇌ Succinate [cytosol] + Menaquinone 7 [extracellular space]. succinate dehydrogenase (menaquinol 7:0 proton) (EC 1.3.5.1), encoded by (KMAKEL_05360 or KMAKEL_16890) and KMAKEL_10790.
- Fumarate [cytosol] + methymenaquinol 7 [extracellular space] → Succinate [cytosol] + methylmenaquinone 7 [extracellular space]. succinate dehydrogenase (methylmenaquinol 7: 0proton) (EC 1.3.5.1), encoded by (KMAKEL_05360 or KMAKEL_16890) and KMAKEL_10790.

Subsystem: glycerol-3-phosphate to fumarate electron transfer